Pentose phosphate pathway - Bifidobacterium longum DJO10A
KEGG pathway blj00030
Organism: Bifidobacterium longum DJO10A (Prokaryotes > Bacteria > Actinomycetota > Bifidobacterium)
Derived from the reference map by orthology, which does not show that the pathway is active here.
Class: Metabolism > Carbohydrate metabolism

The pentose phosphate pathway is a process of glucose turnover that produces NADPH as reducing equivalents and pentoses as essential parts of nucleotides. There are two different phases in the pathway. One is irreversible oxidative phase in which glucose-6P is converted to ribulose-5P by oxidative decarboxylation, and NADPH is generated. The other is reversible non-oxidative phase in which phosphorylated sugars are interconverted to generate xylulose-5P, ribulose-5P, and ribose-5P. Phosphoribosyl pyrophosphate (PRPP) formed from ribose-5P is an activated compound used in the biosynthesis of histidine and purine/pyrimidine nucleotides. This pathway map also shows the Entner-Doudoroff pathway where 6-P-gluconate is dehydrated and then cleaved into pyruvate and glyceraldehyde-3P.

Pentose phosphate pathway (Pentose phosphate cycle) (module M00004, complete in this genome)
1. beta-D-Glucose 6-phosphate => D-Glucono-1,5-lactone 6-phosphate. beta-D-Glucose 6-phosphate + NADP+ <=> D-Glucono-1,5-lactone 6-phosphate + NADPH + H+ (R02736, EC 1.1.1.363, 1.1.1.49). Catalysed by glucose-6-phosphate 1-dehydrogenase: zwf (BLD_1241). Alternatively: beta-D-Glucose 6-phosphate + NAD+ <=> D-Glucono-1,5-lactone 6-phosphate + NADH + H+ (R10907, EC 1.1.1.363). Catalysed by glucose-6-phosphate 1-dehydrogenase: zwf.
2. D-Glucono-1,5-lactone 6-phosphate => 6-Phospho-D-gluconate. D-Glucono-1,5-lactone 6-phosphate + H2O <=> 6-Phospho-D-gluconate (R02035, EC 3.1.1.31). Catalysed by 6-phosphogluconolactonase: magB (BLD_1243).
3. 6-Phospho-D-gluconate => D-Ribulose 5-phosphate. 6-Phospho-D-gluconate + NADP+ <=> D-Ribulose 5-phosphate + CO2 + NADPH + H+ (R01528, EC 1.1.1.44). Catalysed by 6-phosphogluconate dehydrogenase: gnd (BLD_1244). Alternatively: 6-Phospho-D-gluconate + NAD+ <=> D-Ribulose 5-phosphate + CO2 + NADH + H+ (R10221, EC 1.1.1.343). Catalysed by 6-phosphogluconate dehydrogenase: gnd.
4. D-Ribulose 5-phosphate <=> D-Xylulose 5-phosphate (R01529, EC 5.1.3.1). Catalysed by ribulose-phosphate 3-epimerase: rpe (BLD_0480).
5. From the product of step 3: D-Ribulose 5-phosphate <=> D-Ribose 5-phosphate. D-Ribose 5-phosphate <=> D-Ribulose 5-phosphate (R01056, EC 5.3.1.6). Catalysed by ribose 5-phosphate isomerase A: rpiA (BLD_1750).
6. D-Ribose 5-phosphate + D-Xylulose 5-phosphate <=> Sedoheptulose 7-phosphate + D-Glyceraldehyde 3-phosphate. Sedoheptulose 7-phosphate + D-Glyceraldehyde 3-phosphate <=> D-Ribose 5-phosphate + D-Xylulose 5-phosphate (R01641, EC 2.2.1.1). Catalysed by transketolase: tktA (BLD_0442).
7. Sedoheptulose 7-phosphate + D-Glyceraldehyde 3-phosphate <=> D-Erythrose 4-phosphate + D-Fructose 6-phosphate (R08575, EC 2.2.1.2). Catalysed by transaldolase: mipB (BLD_0441).
8. D-Erythrose 4-phosphate + D-Xylulose 5-phosphate <=> D-Fructose 6-phosphate + D-Glyceraldehyde 3-phosphate. D-Fructose 6-phosphate + D-Glyceraldehyde 3-phosphate <=> D-Erythrose 4-phosphate + D-Xylulose 5-phosphate (R01067, EC 2.2.1.1). Catalysed by transketolase: tktA.
9. D-Fructose 6-phosphate <=> alpha-D-Glucose 6-phosphate. alpha-D-Glucose 6-phosphate <=> D-Fructose 6-phosphate (R13199, EC 5.3.1.9). Catalysed by glucose-6-phosphate isomerase: pgi (BLD_1025).
10. alpha-D-Glucose 6-phosphate <=> beta-D-Glucose 6-phosphate (R02739, EC 5.3.1.9). Catalysed by glucose-6-phosphate isomerase: pgi.

Further reactions
  D-Fructose 1,6-bisphosphate <=> D-Glyceraldehyde 3-phosphate. D-Fructose 1,6-bisphosphate <=> Glycerone phosphate + D-Glyceraldehyde 3-phosphate (R01068, EC 4.1.2.13). Catalysed by fructose-bisphosphate aldolase, class II: fba (BLD_1348).
  D-Ribose 5-phosphate <=> 5-Phospho-alpha-D-ribose 1-diphosphate. ATP + D-Ribose 5-phosphate <=> AMP + 5-Phospho-alpha-D-ribose 1-diphosphate (R01049, EC 2.7.6.1). Catalysed by ribose-phosphate pyrophosphokinase: prsA1 (BLD_0717), prsA2 (BLD_1221).
  D-Xylulose 5-phosphate => D-Glyceraldehyde 3-phosphate. D-Xylulose 5-phosphate + Orthophosphate <=> Acetyl phosphate + D-Glyceraldehyde 3-phosphate + H2O (R01621, EC 4.1.2.9). Catalysed by xylulose-5-phosphate/fructose-6-phosphate phosphoketolase: xfp (BLD_0701).
  alpha-D-Glucose 6-phosphate <=> beta-D-Fructose 6-phosphate (R02740, EC 5.3.1.9). Catalysed by glucose-6-phosphate isomerase: pgi.
  D-Gluconic acid => 6-Phospho-D-gluconate. ATP + D-Gluconic acid <=> ADP + 6-Phospho-D-gluconate (R01737, EC 2.7.1.12). Catalysed by gluconokinase: gntK2 (BLD_1414).
  D-Ribose <=> D-Ribose 5-phosphate. ATP + D-Ribose <=> ADP + D-Ribose 5-phosphate (R01051, EC 2.7.1.15). Catalysed by ribokinase: rbsK1 (BLD_0300).
  alpha-D-Ribose 1-phosphate <=> D-Ribose 5-phosphate (R01057, EC 5.4.2.2). Catalysed by phosphoglucomutase: pgm (BLD_1755).
  Deoxyribose <=> 2-Deoxy-D-ribose 5-phosphate. 2-Deoxy-D-ribose 5-phosphate + ADP <=> Deoxyribose + ATP (R02750, EC 2.7.1.15). Catalysed by ribokinase: rbsK1.

Compounds on the reference map, across all species
Pyruvate; D-Glucose; D-Fructose 6-phosphate; D-Ribose 5-phosphate; D-Glyceraldehyde 3-phosphate; 5-Phospho-alpha-D-ribose 1-diphosphate; D-Ribose; 3-Phospho-D-glycerate; D-Glucono-1,5-lactone; D-Ribulose 5-phosphate; 2-Dehydro-3-deoxy-D-gluconate; beta-D-Glucose; D-Xylulose 5-phosphate; D-Gluconic acid; D-Glycerate; D-Erythrose 4-phosphate; 6-Phospho-D-gluconate; D-Fructose 1,6-bisphosphate; D-Glyceraldehyde; alpha-D-Ribose 1-phosphate; 2-Phospho-D-glycerate; alpha-D-Glucose 6-phosphate; 2-Deoxy-D-ribose 1-phosphate; 2-Deoxy-D-ribose 5-phosphate; D-Ribose 1,5-bisphosphate; beta-D-Glucose 6-phosphate; D-Ribulose 1,5-bisphosphate; 6-Phospho-2-dehydro-D-gluconate; D-Glucono-1,5-lactone 6-phosphate; Deoxyribose; Sedoheptulose; 2-Amino-2-deoxy-D-gluconate; 2-Dehydro-3-deoxy-6-phospho-D-gluconate; Sedoheptulose 7-phosphate; D-arabino-Hex-3-ulose 6-phosphate; 2-Keto-D-gluconic acid; D-Glucosaminate-6-phosphate

Modules complete in this genome
  Pentose phosphate pathway (Pentose phosphate cycle) (M00004)
  PRPP biosynthesis, ribose-5P => PRPP (M00005)
  Pentose phosphate pathway, oxidative phase, glucose-6P => ribulose-5P (M00006)
  Pentose phosphate pathway, non-oxidative phase, fructose-6P => ribose-5P (M00007)

Related pathways
  Glycolysis / Gluconeogenesis; Pentose and glucuronate interconversions; Galactose metabolism; Purine metabolism; Pyrimidine metabolism; Histidine metabolism; Glyoxylate and dicarboxylate metabolism; Vitamin B6 metabolism
